CL_bin_11_pep (JianfengLiu1/Biohydrogen_GEMs_iMeta): Alternate Carbon and Nitrogen source, Amines and Polyamines Metabolism
Organism: an organism or community that the file does not name
3 reactions and 1 gene.
The model file names no subsystems; reactions are grouped by the subsystem or pathway that their identifiers have in BiGG, VMH, KEGG or MetaCyc, so a group may be only a fragment of its pathway.

1. CHOLINE-SULFATASE-RXN (CHOLSH), EC 3.1.6.6
   Choline sulfate + H2O => Choline + H+ + Sulfate  (cytosol)
   Genes: CL_bin_11_GM000725

2. Glycine betaine demethylase (GBDM)
   Glycine betaine + H2O + O2 => N,N-Dimethylglycine + Formaldehyde + Hydrogen peroxide  (cytosol)

3. Dimethylglycine dehydrogenase (DMGDH2)
   N,N-Dimethylglycine + H2O + NAD+ <=> Formaldehyde + H+ + NADH + Sarcosine  (cytosol)